Lysine Biosynthesis (SMP0385215)

Organism: Enterobacter hormaechei YT3
Category: Metabolite Pathway / Metabolic
Propagated by homology from SMP0000794

Summary
Lysine is biosynthesized from L-aspartic acid. L-Aspartic acid can be incorporated into the cell through various methods: C4 dicarboxylate/orotate:H+ symporter, glutamate/aspartate:H+ symporter GltP, dicarboxylate transporter, C4 dicarboxylate/C4 monocarboxylate transporter DauA, and glutamate/aspartate ABC transporter. L-Aspartic acid is phosphorylated by an ATP-driven aspartate kinase resulting in ADP and L-aspartyl-4-phosphate. L-Aspartyl-4-phosphate is then dehydrogenated through an NADPH-driven aspartate semialdehyde dehydrogenase resulting in a release of phosphate, NADP, and L-aspartic 4-semialdehyde (involved in methionine biosynthesis). L-Aspartic 4-semialdehyde interacts with a pyruvic acid through a 4-hydroxy-tetrahydrodipicolinate synthase resulting in a release of hydrogen ion, water, and (2S,4S)-4-hydroxy-2,3,4,5-tetrahydrodipicolinate. The latter compound is then reduced by an NADPH-driven 4-hydroxy-tetrahydrodipicolinate reductase resulting in a release of water, NADP, and (S)-2,3,4,5-tetrahydrodipicolinate, This compound interacts with succinyl-CoA and water through a tetrahydrodipicolinate succinylase resulting in a release of coenzyme A and N-succinyl-2-amino-6-ketopimelate. This compound interacts with L-glutamic acid through an N-succinyldiaminopimelate aminotransferase resulting in oxoglutaric acid and N-succinyl-L,L-2,6-diaminopimelate. The latter compound is then desuccinylated by reacting with water through an N-succinyl-L-diaminopimelate desuccinylase resulting in a succinic acid and L,L-diaminopimelate. This compound is then isomerized through a diaminopimelate epimerase resulting in a meso-diaminopimelate (involved in peptidoglycan biosynthesis I). This compound is then decarboxylated by a diaminopimelate decarboxylase resulting in a release of carbon dioxide and L-lysine. L-Lysine is then incorporated into the lysine degradation pathway. Lysine also regulates its own biosynthesis by repressing dihydrodipicolinate synthase and also by repressing lysine-sensitive aspartokinase 3. Diaminopielate is a precursor for lysine as well as other cell wall components. Synthesis of lysine starts by converting L-aspartic acid (L-aspartate) to L-Aspartyl-4-phosphate by aspartate kinase. L-Aspartyl-4-phosphate transforms to form L-aspartic 4-semialdehyde (L-aspartate semialdehyde) by aspartate semialdehyde dehydrogenase with NADPH. L-aspartic 4-semialdehyde can start the metabolic pathway of synthesis of methionine as well as synthesis of threonine. Aspartate kinase can be regulated by its end product: L-Lysine.